Pterin biosynthesis in Nocardia farcinica IFM 10152
Subsystem of Nocardia farcinica IFM 10152 SEED model (ModelSEED/ProjectNotebooks), a genome-scale metabolic model of Nocardia farcinica IFM 10152. It holds 6 reactions and 5 genes.

1. GTP 7,8-8,9-dihydrolase (rxn00302), EC 3.5.4.16
   H2O + GTP → Formamidopyrimidine nucleoside triphosphate  (cytosol)
   Genes: (peg.3081) or (peg.465)

2. Formamidopyrimidine nucleoside triphosphate 7,8-8,9-dihydrolase (rxn03419), EC 3.5.4.16
   H2O + Formamidopyrimidine nucleoside triphosphate ⇌ Formate + H+ + 2,5-Diaminopyrimidine nucleoside triphosphate  (cytosol)
   Genes: (peg.3081) or (peg.465)

3. GTP 7,8-8,9-dihydrolase (rxn03421), EC 3.5.4.16
   2,5-Diaminopyrimidine nucleoside triphosphate ⇌ 2,5-Diamino-6-(5'-triphosphoryl-3',4'-trihydroxy-2'-oxopentyl)- amino-4-oxopyrimidine  (cytosol)
   Genes: (peg.3081) or (peg.465)

4. 2-Amino-4-hydroxy-6-(erythro-1,2,3-trihydroxypropyl) (rxn03174), EC 3.5.4.16
   2,5-Diamino-6-(5'-triphosphoryl-3',4'-trihydroxy-2'-oxopentyl)- amino-4-oxopyrimidine → H2O + 7,8-Dihydroneopterin 3'-triphosphate  (cytosol)
   Genes: (peg.3081) or (peg.465)

5. L-phenylalanine,tetrahydrobiopterin:oxygen (rxn04989), EC 1.14.16.1
   O2 + L-Phenylalanine + Tetrahydrobiopterin → L-Tyrosine + 4a-Hydroxytetrahydrobiopterin  (cytosol)
   Genes: peg.980

6. 4a-hydroxytetrahydrobiopterin hydro-lyase (rxn03236), EC 4.2.1.96
   4a-Hydroxytetrahydrobiopterin ⇌ H2O + Dihydrobiopterin  (cytosol)
   Genes: (peg.2703) or (peg.4579)

Genes: peg.3081, peg.465, peg.2703, peg.4579, peg.980